E_coli_K12_iJO1366 (ankueken/SCC): Pentose Phosphate Pathway
Organism: Escherichia coli str. K-12 substr. MG1655
12 reactions and 15 genes.

- D-Glucose 6-phosphate + Nicotinamide adenine dinucleotide phosphate ⇌ 6-phospho-D-glucono-1,5-lactone + H+ + Nicotinamide adenine dinucleotide phosphate - reduced in the cytosol. glucose 6-phosphate dehydrogenase (EC 1.1.1.49), encoded by zwf.
- 6-phospho-D-glucono-1,5-lactone + H2O → 6-Phospho-D-gluconate + H+ in the cytosol. 6-phosphogluconolactonase (EC 3.1.1.31), encoded by pgl.
- 6-Phospho-D-gluconate → 2-Dehydro-3-deoxy-D-gluconate 6-phosphate + H2O in the cytosol. 6-phosphogluconate dehydratase (EC 4.2.1.12), encoded by edd.
- 2-Dehydro-3-deoxy-D-gluconate 6-phosphate → Glyceraldehyde 3-phosphate + Pyruvate in the cytosol. 2-dehydro-3-deoxy-phosphogluconate aldolase (EC 4.1.2.14), encoded by eda.
- Glyceraldehyde 3-phosphate + Sedoheptulose 7-phosphate ⇌ D-Erythrose 4-phosphate + D-Fructose 6-phosphate in the cytosol. transaldolase (EC 2.2.1.2), encoded by talA or talB.
- Sedoheptulose 1,7-bisphosphate ⇌ Dihydroxyacetone phosphate + D-Erythrose 4-phosphate in the cytosol. Sedoheptulose 1,7-bisphosphate D-glyceraldehyde-3-phosphate-lyase (EC 4.1.2.13), encoded by fbaA.
- D-Erythrose 4-phosphate + D-Xylulose 5-phosphate ⇌ D-Fructose 6-phosphate + Glyceraldehyde 3-phosphate in the cytosol. transketolase (EC 2.2.1.1), encoded by tktA or tktB.
- alpha-D-Ribose 5-phosphate + D-Xylulose 5-phosphate ⇌ Glyceraldehyde 3-phosphate + Sedoheptulose 7-phosphate in the cytosol. transketolase (EC 2.2.1.1), encoded by tktA or tktB.
- ATP + Sedoheptulose 7-phosphate → ADP + H+ + Sedoheptulose 1,7-bisphosphate in the cytosol. phosphofructokinase (s7p) (EC 2.7.1.11), encoded by pfkA.
- 6-Phospho-D-gluconate + Nicotinamide adenine dinucleotide phosphate → CO2 + Nicotinamide adenine dinucleotide phosphate - reduced + D-Ribulose 5-phosphate in the cytosol. phosphogluconate dehydrogenase (EC 1.1.1.44), encoded by gnd.
- D-Ribulose 5-phosphate ⇌ D-Xylulose 5-phosphate in the cytosol. ribulose 5-phosphate 3-epimerase (EC 5.1.3.1), encoded by sgcE or rpe.
- alpha-D-Ribose 5-phosphate ⇌ D-Ribulose 5-phosphate in the cytosol. ribose-5-phosphate isomerase (EC 5.3.1.6), encoded by rpiA or rpiB.

Genes: eda, edd, fbaA, zwf, gnd, pfkA, pgl, sgcE, rpe, rpiA, rpiB, talA, talB, tktA, tktB